# 2-Oxocarboxylic acid metabolism - Candidatus Phytoplasma fraxini
KEGG pathway pfra01210
Organism: Candidatus Phytoplasma fraxini (Prokaryotes > Bacteria > Mycoplasmatota > Phytoplasma)
Projected from a reference pathway through KEGG orthologs, so not all of it need apply to this organism.
Only part of this genome's gene assignments is listed here.
Class: Pathway map

[Reactions]
Pyruvate => Acetyl-CoA. Pyruvate + CoA + NAD+ <=> Acetyl-CoA + CO2 + NADH + H+ (R00209, EC 1.2.1.104). Catalysed by pyruvate dehydrogenase E1 component subunit alpha: pdhA (AshY1_03950); pyruvate dehydrogenase E1 component subunit beta: pdhB (AshY1_03960); pyruvate dehydrogenase E2 component (dihydrolipoyllysine-residue acetyltransferase): pdhC (AshY1_03980).
